One subsystem of iHQW-TK (6) (AlCenme1/SM-GSMM-H.walsbyi), a genome-scale metabolic model of an organism or community that the file does not name: 11 reactions and 6 genes.
The model file names no subsystems; reactions are grouped by the subsystem or pathway that their identifiers have in BiGG, VMH, KEGG or MetaCyc, so a group may be only a fragment of its pathway.

1. AAAN
   Acetaldehyde + Acetyl-CoA + H+ + NADH ⇌ S-acetoin + CoA + NAD+  (cytosol)

2. 3-HYDROXYBUTYRATE-DEHYDROGENASE-RXN, EC 1.1.1.30
   (R)-3-Hydroxybutanoate + NAD+ ⇌ Acetoacetate + H+ + NADH  (cytosol)
   Genes: WP_011571624.1

3. R R  butanediol dehydrogenase, EC 1.1.1.4
   R R 2 3 Butanediol + NAD+ ⇌ R Acetoin + H+ + NADH  (cytosol)
   Genes: WP_011571667.1

4. Acetoin dehydrogenase
   R Acetoin + NADP+ → Diacetyl + H+ + NADPH  (cytosol)

5. ACTD_1
   Diacetyl + NADH + H+ → R Acetoin + NAD+  (cytosol)
   Genes: WP_011571561.1

6. SAOR
   Diacetyl + NADH + H+ → S-acetoin + NAD+  (cytosol)
   Genes: WP_011571561.1

7. 3-Hydroxybutanoyl-CoA:NADP+ oxidoreductase, EC 1.1.1.157, 1.1.1.35
   Acetoacetyl-CoA + H+ + NADPH ⇌ (S)-3-Hydroxybutanoyl-CoA + NADP+  (cytosol)
   Genes: WP_011571554.1

8. HCO3 equilibration reaction, EC 4.2.1.1
   CO2 + H2O ⇌ H+ + Bicarbonate  (cytosol)
   Genes: WP_011571312.1 (can also be spontaneous)

9. T2ECR
   Crotonoyl-CoA + H+ + NADPH → Butanoyl-CoA + NADP+  (cytosol)
   Genes: WP_011571633.1

10. Butyryl-coA reductase (NADH), EC 1.2.1.10, 1.2.1.57, 1.2.1.87
   Butanoyl-CoA + H+ + NADH → Butanal + CoA + NAD+  (cytosol)

11. VACOAI_2
   4 H+ + Vinylacetyl-CoA ⇌ Crotonyl-CoA  (cytosol)

Subsystem: Butanoate metabolism